EMBL GEMs Actinomyces odontolyticus ATCC 17982: Glycolysis / Gluconeogenesis
Organism: Actinomyces odontolyticus ATCC 17982
23 reactions and 30 genes.
The model file names no subsystems; reactions are grouped by the subsystem or pathway that their identifiers have in BiGG, VMH, KEGG or MetaCyc, so a group may be only a fragment of its pathway.

1. Alcohol dehydrogenase (ethanol, NADP), EC 1.1.1.1, 1.1.1.184, 1.1.1.2
   Ethanol + NADP+ ⇌ Acetaldehyde + H+ + NADPH  (cytosol)
   Genes: WP_003793010.1

2. Enolase, EC 4.2.1.11
   D-Glycerate 2-phosphate ⇌ H2O + Phosphoenolpyruvate  (cytosol)
   Genes: WP_003790314.1

3. Pyruvate kinase, EC 2.7.1.40
   ADP + H+ + Phosphoenolpyruvate → ATP + Pyruvate  (cytosol)
   Genes: WP_003792477.1

4. L-lactate dehydrogenase, EC 1.1.1.27
   L-Lactate + NAD+ ⇌ H+ + NADH + Pyruvate  (cytosol)
   Genes: WP_034512293.1

5. Pyruvate dehydrogenase, EC 2.3.1.12
   CoA + NAD+ + Pyruvate → Acetyl-CoA + CO2 + NADH  (cytosol)
   Genes: (WP_003792305.1 and WP_003792308.1 and WP_003792349.1) or (WP_003792793.1 and WP_003793169.1 and WP_034512175.1)

6. PEPCK re, EC 4.1.1.32
   GTP + Oxaloacetate → CO2 + GDP + Phosphoenolpyruvate  (cytosol)
   Genes: WP_003790892.1

7. Phosphoglycerate mutase, EC 5.4.2.12
   D-Glycerate 2-phosphate ⇌ 3-Phospho-D-glycerate  (cytosol)
   Genes: WP_003792630.1 or WP_034512068.1 or WP_050749180.1

8. Phosphoglycerate kinase, EC 2.7.2.3
   3-Phospho-D-glycerate + ATP ⇌ 3-Phospho-D-glyceroyl phosphate + ADP  (cytosol)
   Genes: WP_003792448.1

9. Glyceraldehyde-3-phosphate dehydrogenase, EC 1.2.1.59
   Glyceraldehyde 3-phosphate + NAD+ + Phosphate ⇌ 3-Phospho-D-glyceroyl phosphate + H+ + NADH  (cytosol)
   Genes: WP_034512195.1

10. Fructose 6-phosphate aldolase, EC 4.1.2
   D-Fructose 6-phosphate ⇌ Dihydroxyacetone + Glyceraldehyde 3-phosphate  (cytosol)

11. Fructose-bisphosphate aldolase, EC 4.1.2.13
   D-Fructose 1,6-bisphosphate ⇌ Dihydroxyacetone phosphate + Glyceraldehyde 3-phosphate  (cytosol)
   Genes: WP_003792218.1 or WP_034511832.1

12. Triose-phosphate isomerase, EC 5.3.1.1
   Dihydroxyacetone phosphate ⇌ Glyceraldehyde 3-phosphate  (cytosol)
   Genes: WP_003792448.1 or WP_034512192.1

13. Glucose-6-phosphate phosphatase, EC 3.1.3.9
   D-Glucose 6-phosphate + H2O → D-Glucose + Phosphate  (cytosol)
   Genes: WP_003791563.1

14. Hexokinase (D-glucose:ATP), EC 2.7.1.2
   ATP + D-Glucose → ADP + D-Glucose 6-phosphate + H+  (cytosol)
   Genes: WP_003790038.1 or WP_003792216.1 or WP_003792265.1

15. Glucose-6-phosphate isomerase, EC 5.3.1.9
   D-Glucose 6-phosphate ⇌ D-Fructose 6-phosphate  (cytosol)
   Genes: WP_003790399.1

16. Phosphofructokinase, EC 2.7.1.11
   ATP + D-Fructose 6-phosphate → ADP + D-Fructose 1,6-bisphosphate + H+  (cytosol)
   Genes: WP_003790402.1 or WP_034467758.1

17. Phosphofructokinase (ppi-dependent, EC 2.7.1.90
   D-Fructose 6-phosphate + Diphosphate → D-Fructose 1,6-bisphosphate + H+ + Phosphate  (cytosol)
   Genes: WP_034467758.1

18. 1,4-alpha-glucan branching enzyme (glycogen -> bglycogen), EC 2.4.1.18
   Glycogen → Branching glycogen  (cytosol)
   Genes: WP_003792914.1

19. Glycogen phosphorylase, EC 2.4.1.1
   Branching glycogen + Phosphate → D-Glucose 1-phosphate  (cytosol)
   Genes: WP_003793412.1

20. Glucose-1-phosphate adenylyltransferase, EC 2.7.7.27
   ATP + D-Glucose 1-phosphate + H+ → ADPglucose + Diphosphate  (cytosol)
   Genes: WP_003792538.1

21. Glycogen synthase (ADPGlc), EC 2.4.1.21
   ADPglucose → ADP + Glycogen + H+  (cytosol)

22. Glycogen phosphorylase
   Glycogen + Phosphate → D-Glucose 1-phosphate  (cytosol)
   Genes: WP_003792914.1 or WP_003793412.1

23. Glycogen debranching enzyme (bglycogen -> glycogen), EC 2.4.1.18
   Branching glycogen → Glycogen  (cytosol)
   Genes: WP_003792563.1